Transport reactions in Homo sapiens (part 17 of 22)
Subsystem of blankName (saracardoso/Metabolic_Models), a genome-scale metabolic model of Homo sapiens. It holds 4034 reactions and 586 genes.

3072. Transport of ProProArg, Extracellular (MAR10904)
   H+ [extracellular] + Prolyl-Prolyl-Arginine [extracellular] => H+ [cytosol] + Prolyl-Prolyl-Arginine [cytosol]
   Genes: SLC15A1 or SLC15A2 Closed in the default model.

3073. Transport of ProProPro, Extracellular (MAR10905)
   H+ [extracellular] + Prolyl-Prolyl-Proline [extracellular] => H+ [cytosol] + Prolyl-Prolyl-Proline [cytosol]
   Genes: SLC15A1 or SLC15A2 Closed in the default model.

3074. Transport of ProTrpLys, Extracellular (MAR10906)
   H+ [extracellular] + Prolyl-Tryptophanyl-Lysine [extracellular] => H+ [cytosol] + Prolyl-Tryptophanyl-Lysine [cytosol]
   Genes: SLC15A1 or SLC15A2 Closed in the default model.

3075. Transport of ProTrpThr, Extracellular (MAR10907)
   H+ [extracellular] + Prolyl-Tryptophanyl-Threonine [extracellular] => H+ [cytosol] + Prolyl-Tryptophanyl-Threonine [cytosol]
   Genes: SLC15A1 or SLC15A2 Closed in the default model.

3076. Transport of ProValGln, Extracellular (MAR10908)
   H+ [extracellular] + Prolyl-Valyl-Glutamine [extracellular] => H+ [cytosol] + Prolyl-Valyl-Glutamine [cytosol]
   Genes: SLC15A1 or SLC15A2 Closed in the default model.

3077. Transport of SerArgAla, Extracellular (MAR10909)
   H+ [extracellular] + Seryl-Arginyl-Alanine [extracellular] => H+ [cytosol] + Seryl-Arginyl-Alanine [cytosol]
   Genes: SLC15A1 or SLC15A2 Closed in the default model.

3078. Transport of SerArgTrp, Extracellular (MAR10910)
   H+ [extracellular] + Seryl-Arginyl-Tryptophan [extracellular] => H+ [cytosol] + Seryl-Arginyl-Tryptophan [cytosol]
   Genes: SLC15A1 or SLC15A2 Closed in the default model.

3079. Transport of SerCysArg, Extracellular (MAR10911)
   H+ [extracellular] + Seryl-Cysteinyl-Arginine [extracellular] => H+ [cytosol] + Seryl-Cysteinyl-Arginine [cytosol]
   Genes: SLC15A1 or SLC15A2 Closed in the default model.

3080. Transport of SerGlyGlu, Extracellular (MAR10912)
   H+ [extracellular] + Seryl-Glycyl-Glutamate [extracellular] => H+ [cytosol] + Seryl-Glycyl-Glutamate [cytosol]
   Genes: SLC15A1 or SLC15A2 Closed in the default model.

3081. Transport of SerLysHis, Extracellular (MAR10913)
   H+ [extracellular] + Seryl-Lysyl-Histidine [extracellular] => H+ [cytosol] + Seryl-Lysyl-Histidine [cytosol]
   Genes: SLC15A1 or SLC15A2 Closed in the default model.

3082. Transport of SerPheLys, Extracellular (MAR10914)
   H+ [extracellular] + Seryl-Phenylalanyl-Lysine [extracellular] => H+ [cytosol] + Seryl-Phenylalanyl-Lysine [cytosol]
   Genes: SLC15A1 or SLC15A2 Closed in the default model.

3083. Transport of SerTrpHis, Extracellular (MAR10915)
   H+ [extracellular] + Seryl-Tryptophanyl-Histidine [extracellular] => H+ [cytosol] + Seryl-Tryptophanyl-Histidine [cytosol]
   Genes: SLC15A1 or SLC15A2 Closed in the default model.

3084. Transport of ThrArgtyr, Extracellular (MAR10916)
   H+ [extracellular] + Threonyl-Arginyl-Tyrosine [extracellular] => H+ [cytosol] + Threonyl-Arginyl-Tyrosine [cytosol]
   Genes: SLC15A1 or SLC15A2 Closed in the default model.

3085. Transport of ThrAsntyr, Extracellular (MAR10917)
   H+ [extracellular] + Threonyl-Asparaginyl-Tyrosine [extracellular] => H+ [cytosol] + Threonyl-Asparaginyl-Tyrosine [cytosol]
   Genes: SLC15A1 or SLC15A2 Closed in the default model.

3086. Transport of ThrGlnGlu, Extracellular (MAR10918)
   H+ [extracellular] + Threonyl-Glutaminyl-Glutamate [extracellular] => H+ [cytosol] + Threonyl-Glutaminyl-Glutamate [cytosol]
   Genes: SLC15A1 or SLC15A2 Closed in the default model.

3087. Transport of ThrGlntyr, Extracellular (MAR10919)
   H+ [extracellular] + Threonyl-Glutaminyl-Tyrosine [extracellular] => H+ [cytosol] + Threonyl-Glutaminyl-Tyrosine [cytosol]
   Genes: SLC15A1 or SLC15A2 Closed in the default model.

3088. Transport of ThrHisHis, Extracellular (MAR10920)
   H+ [extracellular] + Threonyl-Histidinyl-Histidine [extracellular] => H+ [cytosol] + Threonyl-Histidinyl-Histidine [cytosol]
   Genes: SLC15A1 or SLC15A2 Closed in the default model.

3089. Transport of ThrIleArg, Extracellular (MAR10921)
   H+ [extracellular] + Threonyl-Isoleucyl-Arginine [extracellular] => H+ [cytosol] + Threonyl-Isoleucyl-Arginine [cytosol]
   Genes: SLC15A1 or SLC15A2 Closed in the default model.

3090. Transport of ThrMetArg, Extracellular (MAR10922)
   H+ [extracellular] + Threonyl-Methionyl-Arginine [extracellular] => H+ [cytosol] + Threonyl-Methionyl-Arginine [cytosol]
   Genes: SLC15A1 or SLC15A2 Closed in the default model.

3091. Transport of ThrPheArg, Extracellular (MAR10923)
   H+ [extracellular] + Threonyl-Phenylalanyl-Arginine [extracellular] => H+ [cytosol] + Threonyl-Phenylalanyl-Arginine [cytosol]
   Genes: SLC15A1 or SLC15A2 Closed in the default model.

3092. Transport of ThrSerArg, Extracellular (MAR10924)
   H+ [extracellular] + Threonyl-Seryl-Arginine [extracellular] => H+ [cytosol] + Threonyl-Seryl-Arginine [cytosol]
   Genes: SLC15A1 or SLC15A2 Closed in the default model.

3093. Transport of ThrThrArg, Extracellular (MAR10925)
   H+ [extracellular] + Threonyl-Threonyl-Arginine [extracellular] => H+ [cytosol] + Threonyl-Threonyl-Arginine [cytosol]
   Genes: SLC15A1 or SLC15A2 Closed in the default model.

3094. Transport of ThrtyrMet, Extracellular (MAR10926)
   H+ [extracellular] + Threonyl-Tyrosyl-Methionine [extracellular] => H+ [cytosol] + Threonyl-Tyrosyl-Methionine [cytosol]
   Genes: SLC15A1 or SLC15A2 Closed in the default model.

3095. Transport of TrpAlaPro, Extracellular (MAR10927)
   H+ [extracellular] + Tryptophanyl-Alanyl-Proline [extracellular] => H+ [cytosol] + Tryptophanyl-Alanyl-Proline [cytosol]
   Genes: SLC15A1 or SLC15A2 Closed in the default model.

3096. Transport of TrpArgAla, Extracellular (MAR10928)
   H+ [extracellular] + Tryptophanyl-Arginyl-Alanine [extracellular] => H+ [cytosol] + Tryptophanyl-Arginyl-Alanine [cytosol]
   Genes: SLC15A1 or SLC15A2 Closed in the default model.

3097. Transport of TrpAspAsp, Extracellular (MAR10929)
   H+ [extracellular] + Tryptophanyl-Aspartyl-Aspartate [extracellular] => H+ [cytosol] + Tryptophanyl-Aspartyl-Aspartate [cytosol]
   Genes: SLC15A1 or SLC15A2 Closed in the default model.

3098. Transport of TrpGlnGln, Extracellular (MAR10930)
   H+ [extracellular] + Tryptophanyl-Glutaminyl-Glutamine [extracellular] => H+ [cytosol] + Tryptophanyl-Glutaminyl-Glutamine [cytosol]
   Genes: SLC15A1 or SLC15A2 Closed in the default model.

3099. Transport of TrpGluGly, Extracellular (MAR10931)
   H+ [extracellular] + Tryptophanyl-Glutamyl-Glycine [extracellular] => H+ [cytosol] + Tryptophanyl-Glutamyl-Glycine [cytosol]
   Genes: SLC15A1 or SLC15A2 Closed in the default model.

3100. Transport of TrpGluLeu, Extracellular (MAR10932)
   H+ [extracellular] + Tryptophanyl-Glutamyl-Leucine [extracellular] => H+ [cytosol] + Tryptophanyl-Glutamyl-Leucine [cytosol]
   Genes: SLC15A1 or SLC15A2 Closed in the default model.

3101. Transport of TrpGluPro, Extracellular (MAR10933)
   H+ [extracellular] + Tryptophanyl-Glutamyl-Proline [extracellular] => H+ [cytosol] + Tryptophanyl-Glutamyl-Proline [cytosol]
   Genes: SLC15A1 or SLC15A2 Closed in the default model.

3102. Transport of TrpGlutyr, Extracellular (MAR10934)
   H+ [extracellular] + Tryptophanyl-Glutamyl-Tyrosine [extracellular] => H+ [cytosol] + Tryptophanyl-Glutamyl-Tyrosine [cytosol]
   Genes: SLC15A1 or SLC15A2 Closed in the default model.

3103. Transport of TrpGlyLeu, Extracellular (MAR10935)
   H+ [extracellular] + Tryptophanyl-Glycyl-Leucine [extracellular] => H+ [cytosol] + Tryptophanyl-Glycyl-Leucine [cytosol]
   Genes: SLC15A1 or SLC15A2 Closed in the default model.

3104. Transport of TrpGlyPhe, Extracellular (MAR10936)
   H+ [extracellular] + Tryptophanyl-Glycyl-Phenylalanine [extracellular] => H+ [cytosol] + Tryptophanyl-Glycyl-Phenylalanine [cytosol]
   Genes: SLC15A1 or SLC15A2 Closed in the default model.

3105. Transport of TrpGlyVal, Extracellular (MAR10937)
   H+ [extracellular] + Tryptophanyl-Glycyl-Valine [extracellular] => H+ [cytosol] + Tryptophanyl-Glycyl-Valine [cytosol]
   Genes: SLC15A1 or SLC15A2 Closed in the default model.

3106. Transport of TrpHisMet, Extracellular (MAR10938)
   H+ [extracellular] + Tryptophanyl-Histidyl-Methionine [extracellular] => H+ [cytosol] + Tryptophanyl-Histidyl-Methionine [cytosol]
   Genes: SLC15A1 or SLC15A2 Closed in the default model.

3107. Transport of TrpIleLys, Extracellular (MAR10939)
   H+ [extracellular] + Tryptophanyl-Isoleucyl-Lysine [extracellular] => H+ [cytosol] + Tryptophanyl-Isoleucyl-Lysine [cytosol]
   Genes: SLC15A1 or SLC15A2 Closed in the default model.

3108. Transport of TrpIleTrp, Extracellular (MAR10940)
   H+ [extracellular] + Tryptophanyl-Isoleucyl-Tryptophan [extracellular] => H+ [cytosol] + Tryptophanyl-Isoleucyl-Tryptophan [cytosol]
   Genes: SLC15A1 or SLC15A2 Closed in the default model.

3109. Transport of TrpLeuVal, Extracellular (MAR10941)
   H+ [extracellular] + Tryptophanyl-Leucyl-Valine [extracellular] => H+ [cytosol] + Tryptophanyl-Leucyl-Valine [cytosol]
   Genes: SLC15A1 or SLC15A2 Closed in the default model.

3110. Transport of TrpLys, Extracellular (MAR10942)
   H+ [extracellular] + Tryptophanyl-Lysine [extracellular] => H+ [cytosol] + Tryptophanyl-Lysine [cytosol]
   Genes: SLC15A1 or SLC15A2 Closed in the default model.

3111. Transport of TrpMetArg, Extracellular (MAR10943)
   H+ [extracellular] + Tryptophanyl-Methionyl-Arginine [extracellular] => H+ [cytosol] + Tryptophanyl-Methionyl-Arginine [cytosol]
   Genes: SLC15A1 or SLC15A2 Closed in the default model.

3112. Transport of TrpMetVal, Extracellular (MAR10944)
   H+ [extracellular] + Tryptophanyl-Methionyl-Valine [extracellular] => H+ [cytosol] + Tryptophanyl-Methionyl-Valine [cytosol]
   Genes: SLC15A1 or SLC15A2 Closed in the default model.

3113. Transport of TrpPhe, Extracellular (MAR10945)
   H+ [extracellular] + Tryptophanyl-Phenylalanine [extracellular] => H+ [cytosol] + Tryptophanyl-Phenylalanine [cytosol]
   Genes: SLC15A1 or SLC15A2 Closed in the default model.

3114. Transport of TrpProGly, Extracellular (MAR10946)
   H+ [extracellular] + Tryptophanyl-Prolyl-Glycine [extracellular] => H+ [cytosol] + Tryptophanyl-Prolyl-Glycine [cytosol]
   Genes: SLC15A1 or SLC15A2 Closed in the default model.

3115. Transport of TrpProLeu, Extracellular (MAR10947)
   H+ [extracellular] + Tryptophanyl-Prolyl-Leucine [extracellular] => H+ [cytosol] + Tryptophanyl-Prolyl-Leucine [cytosol]
   Genes: SLC15A1 or SLC15A2 Closed in the default model.

3116. Transport of TrpProVal, Extracellular (MAR10948)
   H+ [extracellular] + Tryptophanyl-Prolyl-Valine [extracellular] => H+ [cytosol] + Tryptophanyl-Prolyl-Valine [cytosol]
   Genes: SLC15A1 or SLC15A2 Closed in the default model.

3117. Transport of TrpSertyr, Extracellular (MAR10949)
   H+ [extracellular] + Tryptophanyl-Seryl-Tyrosine [extracellular] => H+ [cytosol] + Tryptophanyl-Seryl-Tyrosine [cytosol]
   Genes: SLC15A1 or SLC15A2 Closed in the default model.

3118. Transport of TrpThrGlu, Extracellular (MAR10950)
   H+ [extracellular] + Tryptophanyl-Threonyl-Glutamate [extracellular] => H+ [cytosol] + Tryptophanyl-Threonyl-Glutamate [cytosol]
   Genes: SLC15A1 or SLC15A2 Closed in the default model.

3119. Transport of TrpThrIle, Extracellular (MAR10951)
   H+ [extracellular] + Tryptophanyl-Threonyl-Isoleucine [extracellular] => H+ [cytosol] + Tryptophanyl-Threonyl-Isoleucine [cytosol]
   Genes: SLC15A1 or SLC15A2 Closed in the default model.

3120. Transport of TrpThrtyr, Extracellular (MAR10952)
   H+ [extracellular] + Tryptophanyl-Threonyl-Tyrosine [extracellular] => H+ [cytosol] + Tryptophanyl-Threonyl-Tyrosine [cytosol]
   Genes: SLC15A1 or SLC15A2 Closed in the default model.

3121. Transport of TrptyrGln, Extracellular (MAR10953)
   H+ [extracellular] + Tryptophanyl-Tyrosyl-Glutamine [extracellular] => H+ [cytosol] + Tryptophanyl-Tyrosyl-Glutamine [cytosol]
   Genes: SLC15A1 or SLC15A2 Closed in the default model.

3122. Transport of Trptyrtyr, Extracellular (MAR10954)
   H+ [extracellular] + Tryptophanyl-Tyrosyl-Tyrosine [extracellular] => H+ [cytosol] + Tryptophanyl-Tyrosyl-Tyrosine [cytosol]
   Genes: SLC15A1 or SLC15A2 Closed in the default model.

3123. Transport of TrpValAsp, Extracellular (MAR10955)
   H+ [extracellular] + Tryptophanyl-Valyl-Aspartate [extracellular] => H+ [cytosol] + Tryptophanyl-Valyl-Aspartate [cytosol]
   Genes: SLC15A1 or SLC15A2 Closed in the default model.

3124. Transport of TyrAla, Extracellular (MAR10956)
   H+ [extracellular] + Tyrosyl-Alanine [extracellular] => H+ [cytosol] + Tyrosyl-Alanine [cytosol]
   Genes: SLC15A1 or SLC15A2 Closed in the default model.

3125. Transport of TyrAlaPhe, Extracellular (MAR10957)
   H+ [extracellular] + Tyrosyl-Alaninyl-Phenylalanine [extracellular] => H+ [cytosol] + Tyrosyl-Alaninyl-Phenylalanine [cytosol]
   Genes: SLC15A1 or SLC15A2 Closed in the default model.

3126. Transport of TyrArgGlu, Extracellular (MAR10958)
   H+ [extracellular] + Tyrosyl-Arginyl-Glutamate [extracellular] => H+ [cytosol] + Tyrosyl-Arginyl-Glutamate [cytosol]
   Genes: SLC15A1 or SLC15A2 Closed in the default model.

3127. Transport of TyrArgSer, Extracellular (MAR10959)
   H+ [extracellular] + Tyrosyl-Arginyl-Serine [extracellular] => H+ [cytosol] + Tyrosyl-Arginyl-Serine [cytosol]
   Genes: SLC15A1 or SLC15A2 Closed in the default model.

3128. Transport of TyrAspArg, Extracellular (MAR10960)
   H+ [extracellular] + Tyrosyl-Aspartyl-Arginine [extracellular] => H+ [cytosol] + Tyrosyl-Aspartyl-Arginine [cytosol]
   Genes: SLC15A1 or SLC15A2 Closed in the default model.

3129. Transport of TyrCysGly, Extracellular (MAR10961)
   H+ [extracellular] + Tyrosyl-Cysteinyl-Glycine [extracellular] => H+ [cytosol] + Tyrosyl-Cysteinyl-Glycine [cytosol]
   Genes: SLC15A1 or SLC15A2 Closed in the default model.

3130. Transport of TyrCysThr, Extracellular (MAR10962)
   H+ [extracellular] + Tyrosyl-Cysteinyl-Threonine [extracellular] => H+ [cytosol] + Tyrosyl-Cysteinyl-Threonine [cytosol]
   Genes: SLC15A1 or SLC15A2 Closed in the default model.

3131. Transport of TyrGlu, Extracellular (MAR10963)
   H+ [extracellular] + Tyrosyl-Glutamate [extracellular] => H+ [cytosol] + Tyrosyl-Glutamate [cytosol]
   Genes: SLC15A1 or SLC15A2 Closed in the default model.

3132. Transport of TyrLeuArg, Extracellular (MAR10964)
   H+ [extracellular] + Tyrosyl-Leucyl-Arginine [extracellular] => H+ [cytosol] + Tyrosyl-Leucyl-Arginine [cytosol]
   Genes: SLC15A1 or SLC15A2 Closed in the default model.

3133. Transport of TyrPhetyr, Extracellular (MAR10965)
   H+ [extracellular] + Tyrosyl-Phenylalanyl-Tyrosine [extracellular] => H+ [cytosol] + Tyrosyl-Phenylalanyl-Tyrosine [cytosol]
   Genes: SLC15A1 or SLC15A2 Closed in the default model.

3134. Transport of TyrThr, Extracellular (MAR10966)
   H+ [extracellular] + Tyrosyl-Threonine [extracellular] => H+ [cytosol] + Tyrosyl-Threonine [cytosol]
   Genes: SLC15A1 or SLC15A2 Closed in the default model.

3135. Transport of TyrTrpPhe, Extracellular (MAR10967)
   H+ [extracellular] + Tyrosyl-Tryptophanyl-Phenylalanine [extracellular] => H+ [cytosol] + Tyrosyl-Tryptophanyl-Phenylalanine [cytosol]
   Genes: SLC15A1 or SLC15A2 Closed in the default model.

3136. Transport of Tyrtyr, Extracellular (MAR10968)
   H+ [extracellular] + Tyrosyl-Tyrosine [extracellular] => H+ [cytosol] + Tyrosyl-Tyrosine [cytosol]
   Genes: SLC15A1 or SLC15A2 Closed in the default model.

3137. Transport of TyrValMet, Extracellular (MAR10969)
   H+ [extracellular] + Tyrosyl-Valyl-Methionine [extracellular] => H+ [cytosol] + Tyrosyl-Valyl-Methionine [cytosol]
   Genes: SLC15A1 or SLC15A2 Closed in the default model.

3138. Transport of ValArgGly, Extracellular (MAR10970)
   H+ [extracellular] + Valyl-Arginyl-Glycine [extracellular] => H+ [cytosol] + Valyl-Arginyl-Glycine [cytosol]
   Genes: SLC15A1 or SLC15A2 Closed in the default model.

3139. Transport of ValHisAsn, Extracellular (MAR10971)
   H+ [extracellular] + Valyl-Histidyl-Asparagine [extracellular] => H+ [cytosol] + Valyl-Histidyl-Asparagine [cytosol]
   Genes: SLC15A1 or SLC15A2 Closed in the default model.

3140. Transport of ValLeuPhe, Extracellular (MAR10972)
   H+ [extracellular] + Valyl-Leucyl-Phenylalanine [extracellular] => H+ [cytosol] + Valyl-Leucyl-Phenylalanine [cytosol]
   Genes: SLC15A1 or SLC15A2 Closed in the default model.

3141. Transport of ValLystyr, Extracellular (MAR10973)
   H+ [extracellular] + Valyl-Lysyl-Tyrosine [extracellular] => H+ [cytosol] + Valyl-Lysyl-Tyrosine [cytosol]
   Genes: SLC15A1 or SLC15A2 Closed in the default model.

3142. Transport of ValPheArg, Extracellular (MAR10974)
   H+ [extracellular] + Valyl-Phenylalanyl-Arginine [extracellular] => H+ [cytosol] + Valyl-Phenylalanyl-Arginine [cytosol]
   Genes: SLC15A1 or SLC15A2 Closed in the default model.

3143. Transport of ValProTrp, Extracellular (MAR10975)
   H+ [extracellular] + Valyl-Prolyl-Tryptophan [extracellular] => H+ [cytosol] + Valyl-Prolyl-Tryptophan [cytosol]
   Genes: SLC15A1 or SLC15A2 Closed in the default model.

3144. Transport of ValSerArg, Extracellular (MAR10976)
   H+ [extracellular] + Valyl-Seryl-Arginine [extracellular] => H+ [cytosol] + Valyl-Seryl-Arginine [cytosol]
   Genes: SLC15A1 or SLC15A2 Closed in the default model.

3145. Transport of ValTrpPhe, Extracellular (MAR10977)
   H+ [extracellular] + Valyl-Tryptophanyl-Phenylalanine [extracellular] => H+ [cytosol] + Valyl-Tryptophanyl-Phenylalanine [cytosol]
   Genes: SLC15A1 or SLC15A2 Closed in the default model.

3146. Transport of ValTrpVal, Extracellular (MAR10978)
   H+ [extracellular] + Valyl-Tryptophanyl-Valine [extracellular] => H+ [cytosol] + Valyl-Tryptophanyl-Valine [cytosol]
   Genes: SLC15A1 or SLC15A2 Closed in the default model.

3147. Transport of ValVal, Extracellular (MAR10979)
   H+ [extracellular] + Valyl-Valine [extracellular] => H+ [cytosol] + Valyl-Valine [cytosol]
   Genes: SLC15A1 or SLC15A2 Closed in the default model.

3148. Transport of TrpGlyAsp, Extracellular (MAR10980)
   H+ [extracellular] + Tryptophanyl-Glycyl-Aspartate [extracellular] => H+ [cytosol] + Tryptophanyl-Glycyl-Aspartate [cytosol]
   Genes: SLC15A1 or SLC15A2 Closed in the default model.

3149. Transport of 1-Gamma-Linolenoyl-Cholesterol, Cholesterol-Ester (18:3, Delta 6, 9, 12) (MAR11227)
   1-Gamma-Linolenoyl-Cholesterol, Cholesterol-Ester (18:3, Delta 6, 9, 12) [extracellular] <=> 1-Gamma-Linolenoyl-Cholesterol, Cholesterol-Ester (18:3, Delta 6, 9, 12) [cytosol]

3150. Intracellular Transport of 1-Gamma-Linolenoyl-Cholesterol, Cholesterol-Ester (18:3, Delta 6, 9, 12) (MAR11282)
   1-Gamma-Linolenoyl-Cholesterol, Cholesterol-Ester (18:3, Delta 6, 9, 12) [cytosol] <=> 1-Gamma-Linolenoyl-Cholesterol, Cholesterol-Ester (18:3, Delta 6, 9, 12) [lysosome]

3151. Transport of 1-Gamma-Linolenoyl-Cholesterol, Cholesterol-Ester (18:2, Delta 9, 12) (MAR11228)
   1-Linoleoyl-Cholesterol, Cholesterol-Ester (18:2, Delta 9, 12) [extracellular] <=> 1-Linoleoyl-Cholesterol, Cholesterol-Ester (18:2, Delta 9, 12) [cytosol]

3152. Intracellular Transport of 1-Linoleoyl-Cholesterol, Cholesterol-Ester (18:2, Delta 9, 12) (MAR11283)
   1-Linoleoyl-Cholesterol, Cholesterol-Ester (18:2, Delta 9, 12) [cytosol] <=> 1-Linoleoyl-Cholesterol, Cholesterol-Ester (18:2, Delta 9, 12) [lysosome]

3153. Transport of 1-Vaccenoyl-Cholesterol, Cholesterol-Ester (18:1, Delta 11) (MAR11229)
   1-Vaccenoyl-Cholesterol, Cholesterol-Ester (18:1, Delta 11) [extracellular] <=> 1-Vaccenoyl-Cholesterol, Cholesterol-Ester (18:1, Delta 11) [cytosol]

3154. Intracellular Transport of 1-Vaccenoyl-Cholesterol, Cholesterol-Ester (18:1, Delta 11) (MAR11284)
   1-Vaccenoyl-Cholesterol, Cholesterol-Ester (18:1, Delta 11) [cytosol] <=> 1-Vaccenoyl-Cholesterol, Cholesterol-Ester (18:1, Delta 11) [lysosome]

3155. Transport of 1-Timnodnoyl-Cholesterol, Cholesterol-Ester (20:5, Delta 5, 8, 11, 14, 17) (MAR11230)
   1-Timnodnoyl-Cholesterol, Cholesterol-Ester (20:5, Delta 5,8,11,14,17) [extracellular] <=> 1-Timnodnoyl-Cholesterol, Cholesterol-Ester (20:5, Delta 5,8,11,14,17) [cytosol]

3156. Intracellular Transport of 1-Timnodnoyl-Cholesterol, Cholesterol-Ester (20:5, Delta 5, 8, 11, 14, 17) (MAR11285)
   1-Timnodnoyl-Cholesterol, Cholesterol-Ester (20:5, Delta 5,8,11,14,17) [cytosol] <=> 1-Timnodnoyl-Cholesterol, Cholesterol-Ester (20:5, Delta 5,8,11,14,17) [lysosome]

3157. Transport of Cholesteryl Arachidonate, Cholesterol-Ester (20:4, Delta 5, 8, 11, 14) (MAR11231)
   Cholesteryl Arachidonate, Cholesterol-Ester (20:4, Delta 5,8,11,14) [extracellular] <=> Cholesteryl Arachidonate, Cholesterol-Ester (20:4, Delta 5,8,11,14) [cytosol]

3158. Intracellular Transport of Cholesteryl Arachidonate, Cholesterol-Ester (20:4, Delta 5, 8, 11, 14) (MAR11286)
   Cholesteryl Arachidonate, Cholesterol-Ester (20:4, Delta 5,8,11,14) [cytosol] <=> Cholesteryl Arachidonate, Cholesterol-Ester (20:4, Delta 5,8,11,14) [lysosome]

3159. Transport of Cholesteryl Docosahexanoate, Cholesterol-Ester (22:6, Delta 4, 7, 10, 13, 16, 19) (MAR11232)
   Cholesteryl Docosahexanoate, Cholesterol-Ester (22:6, Delta 4,7,10,13,16,19) [extracellular] <=> Cholesteryl Docosahexanoate, Cholesterol-Ester (22:6, Delta 4,7,10,13,16,19) [cytosol]

3160. Intracellular Transport of Cholesteryl Docosahexanoate, Cholesterol-Ester (22:6, Delta 4, 7, 10, 13, 16, 19) (MAR11287)
   Cholesteryl Docosahexanoate, Cholesterol-Ester (22:6, Delta 4,7,10,13,16,19) [cytosol] <=> Cholesteryl Docosahexanoate, Cholesterol-Ester (22:6, Delta 4,7,10,13,16,19) [lysosome]

3161. Transport of 3-Hydroxy Butyryl Carnitine (MAR11237)
   3-Hydroxy Butyryl Carnitine [extracellular] <=> 3-Hydroxy Butyryl Carnitine [cytosol]

3162. Transport of 3-Hydroxydodecanoylcarnitine (MAR11238)
   3-Hydroxydodecanoylcarnitine [extracellular] <=> 3-Hydroxydodecanoylcarnitine [cytosol]

3163. Transport of 3-Hydroxydecanoylcarnitine (MAR11239)
   3-Hydroxydecanoylcarnitine [extracellular] <=> 3-Hydroxydecanoylcarnitine [cytosol]

3164. Transport of 3-Hydroxyhexadecenoylcarnitine (MAR11240)
   3-Hydroxyhexadecenoylcarnitine [extracellular] <=> 3-Hydroxyhexadecenoylcarnitine [cytosol]

3165. Transport of 3-Hydroxyhexadecanoylcarnitine (MAR11241)
   3-Hydroxyhexadecanoylcarnitine [extracellular] <=> 3-Hydroxyhexadecanoylcarnitine [cytosol]

3166. Transport of 3-Hydroxy-Isovaleryl Carnitine (MAR11242)
   3-Hydroxy-Isovaleryl Carnitine [extracellular] <=> 3-Hydroxy-Isovaleryl Carnitine [cytosol]

3167. Transport of 3-Hydroxyoctadecadienoylcarnitine (MAR11243)
   3-Hydroxyoctadecadienoylcarnitine [extracellular] <=> 3-Hydroxyoctadecadienoylcarnitine [cytosol]

3168. Transport of 3-Hydroxyoctadecanoyl Carnitine (MAR11244)
   3-Hydroxyoctadecanoyl Carnitine [extracellular] <=> 3-Hydroxyoctadecanoyl Carnitine [cytosol]

3169. Transport of 3-Hydroxy-Octadecenoyl Carnitine (MAR11245)
   3-Hydroxy-Octadecenoyl Carnitine [extracellular] => 3-Hydroxy-Octadecenoyl Carnitine [cytosol] Closed in the default model.

3170. Transport of 3-Hydroxy-Tetradecanoyl Carnitine (MAR11246)
   3-Hydroxy-Tetradecanoyl Carnitine [extracellular] <=> 3-Hydroxy-Tetradecanoyl Carnitine [cytosol]

3171. Transport of 3-Hydroxy Tetradecenoyl-7-Carnitine (MAR11247)
   3-Hydroxy Tetradecenoyl-7-Carnitine [extracellular] <=> 3-Hydroxy Tetradecenoyl-7-Carnitine [cytosol]

3172. Transport of 3-Hydroxy Trans7, 10-Hexadecadienoyl Carnitine (MAR11248)
   3-Hydroxy Trans7,10-Hexadecadienoyl Carnitine [extracellular] => 3-Hydroxy Trans7,10-Hexadecadienoyl Carnitine [cytosol] Closed in the default model.

3173. Transport of 3-Hydroxy Trans5, 8Tetradecadienoyl Carnitine (MAR11249)
   3-Hydroxy Trans5,8Tetradecadienoyl Carnitine [extracellular] <=> 3-Hydroxy Trans5,8Tetradecadienoyl Carnitine [cytosol]

3174. Transport of Decenoyl Carnitine (MAR11251)
   Decenoyl Carnitine [extracellular] => Decenoyl Carnitine [cytosol] Closed in the default model.

3175. Transport of Decanoyl Carnitine (MAR11252)
   Decanoyl Carnitine [extracellular] <=> Decanoyl Carnitine [cytosol]

3176. Transport of Sebacoyl Carnitine (MAR11253)
   Sebacoyl Carnitine [extracellular] => Sebacoyl Carnitine [cytosol] Closed in the default model.

3177. Transport of Dodecanedioyl Carnitine (MAR11254)
   Dodecanedioyl Carnitine [extracellular] <=> Dodecanedioyl Carnitine [cytosol]

3178. Transport of Hexadecanedioic Acid Mono-L-Carnitine Ester (MAR11255)
   Hexadecanedioic Acid Mono-L-Carnitine Ester [extracellular] <=> Hexadecanedioic Acid Mono-L-Carnitine Ester [cytosol]

3179. Transport of Malonyl Carnitine (MAR11256)
   Malonyl Carnitine [extracellular] => Malonyl Carnitine [cytosol] Closed in the default model.

3180. Transport of Succinyl Carnitine (MAR11258)
   Succinyl Carnitine [extracellular] => Succinyl Carnitine [cytosol] Closed in the default model.

3181. Transport of Tiglyl Carnitine (MAR11259)
   Tiglyl Carnitine [extracellular] <=> Tiglyl Carnitine [cytosol]

3182. Transport of Glutaryl Carnitine (MAR11260)
   Glutaryl Carnitine [extracellular] <=> Glutaryl Carnitine [cytosol]

3183. Transport of Adipoyl Carnitine (MAR11262)
   Adipoyl Carnitine [extracellular] => Adipoyl Carnitine [cytosol] Closed in the default model.

3184. Transport of Octenoyl Carnitine (MAR11263)
   Octenoyl Carnitine [extracellular] => Octenoyl Carnitine [cytosol] Closed in the default model.

3185. Transport of Octanoyl Carnitine (MAR11264)
   L-octanoylcarnitine [extracellular] <=> L-octanoylcarnitine [cytosol]

3186. Transport of Suberyl Carnitine (MAR11265)
   Suberyl Carnitine [extracellular] => Suberyl Carnitine [cytosol] Closed in the default model.

3187. Transport of Lauroyl Carnitine (MAR11266)
   Lauroyl Carnitine [extracellular] => Lauroyl Carnitine [cytosol] Closed in the default model.

3188. Transport of Dodecenoyl Carnitine (MAR11267)
   Dodecenoyl Carnitine [extracellular] => Dodecenoyl Carnitine [cytosol] Closed in the default model.

3189. Transport of Decadienoyl Carnitine (MAR11268)
   Decadienoyl Carnitine [extracellular] => Decadienoyl Carnitine [cytosol] Closed in the default model.

3190. Transport of Isovaleryl Carnitine (MAR11271)
   Isovaleryl Carnitine [extracellular] <=> Isovaleryl Carnitine [cytosol]

3191. Transport of Tetradecadienoyl Carnitine (MAR11278)
   Tetradecadienoyl Carnitine [extracellular] => Tetradecadienoyl Carnitine [cytosol] Closed in the default model.

3192. Transport of Tetradecenoyl Carnitine (MAR11279)
   Tetradecenoyl Carnitine [extracellular] => Tetradecenoyl Carnitine [cytosol] Closed in the default model.

3193. Intracellular Transport for Benzoyl-Glycine (MAR11288)
   hippurate [mitochondria] <=> hippurate [cytosol]

3194. Transport of Hippurate (Benzoylglycine), Extracellular (MAR09930)
   hippurate [cytosol] <=> hippurate [extracellular]

3195. Transport of Phenylacetylglycine, Mitochondrial (MAR11289)
   phenylacetylglycine [mitochondria] => phenylacetylglycine [cytosol] Closed in the default model.

3196. Transport of phenylacetylglycine (MAR08798)
   phenylacetylglycine [cytosol] => phenylacetylglycine [extracellular]
   Evidence: PMID 19072164 Closed in the default model.

3197. Transport of Hexanoate (N-C6:0), Mitochondrial (MAR11290)
   Hexanoate (N-C6:0) [mitochondria] => Hexanoate (N-C6:0) [cytosol] Closed in the default model.

3198. Transport of Hexanoate (N-C6:0), Extracellular (MAR11292)
   Hexanoate (N-C6:0) [cytosol] => Hexanoate (N-C6:0) [extracellular] Closed in the default model.

3199. Transport of Hexanoate (N-C6:0), Peroxisome (MAR11291)
   Hexanoate (N-C6:0) [peroxisome] => Hexanoate (N-C6:0) [cytosol] Closed in the default model.

3200. Intracellular Transport of Pacald (MAR11296)
   phenylacetaldehyde [cytosol] => phenylacetaldehyde [mitochondria] Closed in the default model.

3201. Transport of Homocystine (MAR11300)
   L-Homocystine [cytosol] <=> L-Homocystine [extracellular]

3202. 3-Methoxytyramine Secretion via Secretory Vesicle (ATP Driven) (MAR11306)
   3 3-methoxytyramine [cytosol] + 2 ATP [cytosol] + 2 H2O [cytosol] => 2 ADP [cytosol] + 2 H+ [cytosol] + 2 Pi [cytosol] + 3 3-methoxytyramine [extracellular]
   Evidence: PMID 21749716

3203. Homocysteine Transport, Extracellular (MAR11313)
   homocysteine [extracellular] <=> homocysteine [cytosol]
   Evidence: PMID 21749716

3204. Proton Diffusion (MAR11318)
   H+ [extracellular] => H+ [cytosol]
   Evidence: PMID 21749716 Closed in the default model.

3205. Thiamine Monophosphate Transport (Passive - Red Blood Cell) (MAR11319)
   thiamin-P [extracellular] => thiamin-P [cytosol]
   Evidence: PMID 21749716 Closed in the default model.

3206. Core4 (Mucin O-Glycan) Export (MAR11324)
   core 4 [Golgi apparatus] => core 4 [extracellular]
   Evidence: PMID 25901891 Closed in the default model.

3207. Core5 (Mucin O-Glycan) Export (MAR11325)
   core 5 [Golgi apparatus] => core 5 [extracellular]
   Evidence: PMID 25901891 Closed in the default model.

3208. Core7 (Mucin O-Glycan) Export (MAR11326)
   core 7 [Golgi apparatus] => core 7 [extracellular]
   Evidence: PMID 25901891 Closed in the default model.

3209. Core8 (Mucin O-Glycan) Export (MAR11327)
   core 8 [Golgi apparatus] => core 8 [extracellular]
   Evidence: PMID 25901891 Closed in the default model.

3210. Dst_Antigen (Mucin O-Glycan) Export (MAR11328)
   disialyl-T antigen [Golgi apparatus] => disialyl-T antigen [extracellular]
   Evidence: PMID 25901891 Closed in the default model.

3211. De-Fuc Form of Pa6 (W/O Peptide Linkage) Transport, Lysosome to Extracellular (MAR11334)
   de-Fuc form of PA6 (wo peptide linkage) [extracellular] => de-Fuc form of PA6 (wo peptide linkage) [cytosol]
   Evidence: PMID 25901891 Closed in the default model.

3212. Stn_Antigen (Mucin O-Glycan) Export (MAR11335)
   sialyl-Tn antigen [Golgi apparatus] => sialyl-Tn antigen [extracellular]
   Evidence: PMID 25901891

3213. Transport of F1Alpha, Lysosomal (MAR11354), EC 6.2.1.2
   F1alpha [extracellular] <=> F1alpha [lysosome]

3214. Transport of F1Alpha, Golgi Apparatus (MAR11355)
   F1alpha [extracellular] <=> F1alpha [Golgi apparatus]

3215. MAR08259
   F1alpha [Golgi apparatus] => F1alpha [lysosome] Closed in the default model.

3216. Transport of gncore  1, Golgi Apparatus (MAR11356)
   glcnac-alpha-1,4-core 1 [Golgi apparatus] => glcnac-alpha-1,4-core 1 [cytosol] Closed in the default model.

3217. Extracellular Transport of gncore  1 (MAR11298)
   glcnac-alpha-1,4-core 1 [cytosol] => glcnac-alpha-1,4-core 1 [extracellular] Closed in the default model.

3218. Transport of 3-(4-Hydroxyphenyl)Lactate, Mitochondrial (MAR11357)
   4-hydroxyphenyllactate [cytosol] + H+ [cytosol] <=> H+ [mitochondria] + 4-hydroxyphenyllactate [mitochondria]

3219. Transport of 3-Hydroxy-Isobutyrate, Mitochondrial (MAR11358)
   3-hydroxyisobutyrate [mitochondria] => 3-hydroxyisobutyrate [cytosol]

3220. Transport of 3-Hydroxy-2-Methylpropanoate, Diffusion (MAR09969), EC 3.1.1.4
   3-hydroxyisobutyrate [cytosol] <=> 3-hydroxyisobutyrate [extracellular]

3221. Transport of 3-Hydroxypropionate, Mitochondrial (MAR11359)
   hydracrylate [cytosol] <=> hydracrylate [mitochondria]

3222. Transport of N-Acetyl-L-Glutamate, Mitochondrial (MAR11360), EC 6.2.1.2
   N-acetyl-L-glutamate [cytosol] => N-acetyl-L-glutamate [mitochondria] Closed in the default model.

3223. Transport of L-Homoserine, Mitochondrial (MAR11362)
   homoserine [mitochondria] => homoserine [cytosol] Closed in the default model.

3224. Transport of Phosphatidyl Glycerol Phosphate, Mitochondrial (MAR11363), EC 6.2.1.2
   PGP-CL pool [mitochondria] => PGP-CL pool [cytosol] Closed in the default model.

3225. Transport of O-Methylhippurate, Extracellular (MAR11364)
   O-methylhippurate [cytosol] => O-methylhippurate [extracellular]
   Evidence: PMID 4436409 Closed in the default model.

3226. Transport of Prostaglandin E2, Mitochondrial (MAR11367)
   prostaglandin E2 [mitochondria] => prostaglandin E2 [cytosol] Closed in the default model.

3227. Transport of 5Alpha-Cholest-7-En-3Beta-Ol, Endoplasmatic Reticulum (MAR11370)
   lathosterol [cytosol] <=> lathosterol [endoplasmic reticulum]

3228. Transport of Phosphatidylglycerol, Endoplasmatic Reticulum (MAR11371)
   PG-CL pool [mitochondria] <=> PG-CL pool [cytosol]

3229. Phosphatidylglycerol Transport (MAR01607), EC 3.1.3.18
   PG-CL pool [extracellular] <=> PG-CL pool [cytosol]
   Evidence: PMID 2164460, 6290284

3230. Phosphatidylglycerol Transport by ABCa3 (MAR09897)
   ATP [cytosol] + H2O [cytosol] + PG-CL pool [cytosol] => ADP [cytosol] + H+ [cytosol] + Pi [cytosol] + PG-CL pool [extracellular]
   Genes: ABCA3 Closed in the default model.

3231. Transport of Phosphorylase-Limit Dextrin (MAR11372)
   glycogenin G4G4 [cytosol] => glycogenin G4G4 [extracellular] Closed in the default model.

3232. Transport of 3Alpha, 7Alpha-Dihydroxy-5Beta-Cholestanate, Active Transport (MAR11374)
   3alpha,7alpha-dihydroxy-5beta-cholestanate [cytosol] + ATP [cytosol] + H2O [cytosol] => ADP [cytosol] + H+ [cytosol] + Pi [cytosol] + 3alpha,7alpha-dihydroxy-5beta-cholestanate [extracellular]
   Genes: ABCB11 or ABCC3 or ABCC11
   Evidence: PMID 19498215 Closed in the default model.

3233. Transport of 3Alpha, 7Alpha-Dihydroxy-5Beta-Cholestanate, Sodium Symport (MAR11375)
   3alpha,7alpha-dihydroxy-5beta-cholestanate [cytosol] + Na+ [cytosol] <=> Na+ [extracellular] + 3alpha,7alpha-dihydroxy-5beta-cholestanate [extracellular]
   Genes: SLC10A1
   Evidence: PMID 19498215

3234. Transport of 3Alpha, 7Alpha, 12Alpha-Trihydroxy-5Beta-Cholestanoate, Active Transport (MAR11377)
   3alpha,7alpha,12alpha-trihydroxy-5beta-cholestanate [cytosol] + ATP [cytosol] + H2O [cytosol] => ADP [cytosol] + H+ [cytosol] + Pi [cytosol] + 3alpha,7alpha,12alpha-trihydroxy-5beta-cholestanate [extracellular]
   Genes: ABCB11 or ABCC3 or ABCC11
   Evidence: PMID 19498215 Closed in the default model.

3235. Transport of 3Alpha, 7Alpha, 12Alpha-Trihydroxy-5Beta-Cholestanoate, Sodium Symport (MAR11378)
   3alpha,7alpha,12alpha-trihydroxy-5beta-cholestanate [cytosol] + Na+ [cytosol] <=> Na+ [extracellular] + 3alpha,7alpha,12alpha-trihydroxy-5beta-cholestanate [extracellular]
   Genes: SLC10A1
   Evidence: PMID 19498215

3236. Transport of 5Beta-Cholestane-3Alpha, 7Alpha, 26-Triol, Active Transport (MAR11380)
   5beta-cholestane-3alpha,7alpha,26-triol [cytosol] + ATP [cytosol] + H2O [cytosol] => ADP [cytosol] + H+ [cytosol] + Pi [cytosol] + 5beta-cholestane-3alpha,7alpha,26-triol [extracellular]
   Genes: ABCB11 or ABCC3 or ABCC11
   Evidence: PMID 19498215 Closed in the default model.

3237. Transport of 5Beta-Cholestane-3Alpha, 7Alpha, 26-Triol, Sodium Symport (MAR11381)
   5beta-cholestane-3alpha,7alpha,26-triol [cytosol] + Na+ [cytosol] => Na+ [extracellular] + 5beta-cholestane-3alpha,7alpha,26-triol [extracellular]
   Genes: SLC10A1
   Evidence: PMID 19498215 Closed in the default model.

3238. Transport of 7-Ketolithocholate, Active Transport (MAR11388)
   ATP [cytosol] + H2O [cytosol] + 7-Ketolithocholate [cytosol] => ADP [cytosol] + H+ [cytosol] + Pi [cytosol] + 7-Ketolithocholate [extracellular]
   Genes: ABCB11 or ABCC3 or ABCC11
   Evidence: PMID 19498215 Closed in the default model.

3239. Transport of 7-Ketolithocholate, Sodium Symport (MAR11389)
   Na+ [cytosol] + 7-Ketolithocholate [cytosol] <=> Na+ [extracellular] + 7-Ketolithocholate [extracellular]
   Genes: SLC10A1
   Evidence: PMID 19498215

3240. Transport of Glycylleucine by the Apical Pept1 Amino Acid Transporters (MAR11412)
   H+ [extracellular] + Glycylleucine [extracellular] => H+ [cytosol] + Glycylleucine [cytosol]
   Genes: SLC15A1
   Evidence: PMID 7858848, 14965252, 14977407, 10330047 Closed in the default model.

3241. Hydrolysis of Glycylleucine (MAR11411)
   H2O + Glycylleucine => glycine + leucine  (cytosol)
   Genes: DPEP1 or CNDP2
   Evidence: PMID 4074331, 964683 Closed in the default model.

3242. Transport of Phenylpyruvate via Proton Symport (MAR11442)
   H+ [extracellular] + phenylpyruvate [extracellular] <=> H+ [cytosol] + phenylpyruvate [cytosol]
   Genes: SLC16A7 or SLC16A3 or SLC16A1
   Evidence: PMID 4418160

3243. Transport of Phenylpyruvate via Proton Symport, Mitochondrial (MAR11443)
   H+ [mitochondria] + phenylpyruvate [mitochondria] <=> H+ [cytosol] + phenylpyruvate [cytosol]
   Genes: MPC1 and MPC2
   Evidence: PMID 22883228, 25748677

3244. Transport 3-Methoxy-4-Hydroxymandelate, Extracellular (MAR11445)
   vanillylmandelate [cytosol] => vanillylmandelate [extracellular]
   Evidence: PMID 15317907

3245. Transport of Glyoxylate, Extracellular (MAR11447)
   glyoxalate [cytosol] => glyoxalate [extracellular]
   Evidence: PMID 17055076, 23966945

3246. 2-Methylbutyrylglycine Transport, Mitochondrial (MAR11449)
   2-methylbutyrylglycine [mitochondria] => 2-methylbutyrylglycine [cytosol]